# Cardiolipin Biosynthesis CL(8:0/25:0/25:0/25:0) (SMP0345304)

Organism: Mus musculus
Category: Metabolite Pathway / Metabolic

## Summary
Cardiolipin (CL) is an important component of the inner mitochondrial membrane where it constitutes about 20% of the total lipid composition. It is essential for the optimal function of numerous enzymes that are involved in mitochondrial energy metabolism (Wikipedia). Cardiolipin biosynthesis occurs mainly in the mitochondria, but there also exists an alternative synthesis route for CDP-diacylglycerol that takes place in the endoplasmic reticulum. This second route may supplement this pathway. All membrane-localized enzymes are coloured dark green in the image. First, dihydroxyacetone phosphate (or glycerone phosphate) from glycolysis is used by the cytosolic enzyme glycerol-3-phosphate dehydrogenase [NAD(+)] to synthesize sn-glycerol 3-phosphate. Second, the mitochondrial outer membrane enzyme glycerol-3-phosphate acyltransferase esterifies an acyl-group to the sn-1 position of sn-glycerol 3-phosphate to form 1-acyl-sn-glycerol 3-phosphate (lysophosphatidic acid or LPA). Third, the enzyme 1-acyl-sn-glycerol-3-phosphate acyltransferase converts LPA into phosphatidic acid (PA or 1,2-diacyl-sn-glycerol 3-phosphate) by esterifying an acyl-group to the sn-2 position of the glycerol backbone. PA is then transferred to the inner mitochondrial membrane to continue cardiolipin synthesis. Fourth, magnesium-dependent phosphatidate cytidylyltransferase catalyzes the conversion of PA into CDP-diacylglycerol. Fifth, CDP-diacylglycerol--glycerol-3-phosphate 3-phosphatidyltransferase synthesizes phosphatidylglycerophosphate (PGP). Sixth, phosphatidylglycerophosphatase and protein-tyrosine phosphatase dephosphorylates PGP to form phosphatidylglycerol (PG). Last, cardiolipin synthase catalyzes the synthesis of cardiolipin by transferring a phosphatidyl group from a second CDP-diacylglycerol to PG. It requires a divalent metal cation cofactor.

## References
PMID 3027100, PMID 3755721, PMID 3015943, PMID 1721057, PMID 16682971, PMID 16141072